blankName (saracardoso/Metabolic_Models): Heparan sulfate degradation
Organism: Homo sapiens
30 reactions and 13 genes.

1. MAR07225, EC 3.2.1.166
   H2O + heparan sulfate proteoglycan -> [protein]-L-serine + heparan sulfate, free chain  (lysosome)
   Genes: HPSE2 or HPSE
   MetaNetX MNXR100738

2. MAR07226, EC 3.1.6.14
   H2O + heparan sulfate, free chain -> H+ + heparan sulfate, degradation product 1 + sulfate  (lysosome)
   Genes: GNS
   MetaNetX MNXR104219

3. MAR07227, EC 3.10.1.1
   H2O + heparan sulfate, degradation product 1 -> H+ + heparan sulfate, degradation product 2 + sulfate  (lysosome)
   Genes: SGSH
   MetaNetX MNXR100705

4. MAR07228, EC 2.3.1.78
   acetyl-CoA [cytosol] + heparan sulfate, degradation product 2 [lysosome] -> CoA [cytosol] + H+ [lysosome] + heparan sulfate, degradation product 3 [lysosome]
   Genes: HGSNAT
   MetaNetX MNXR100709

5. MAR07229, EC 3.2.1.50
   H2O + heparan sulfate, degradation product 3 -> heparan sulfate, degradation product 4 + N-acetylglucosamine  (lysosome)
   Genes: NAGLU
   MetaNetX MNXR100189

6. MAR07230, EC 3.2.1.76
   H2O + heparan sulfate, degradation product 4 -> heparan sulfate, degradation product 5 + L-iduronic acid  (lysosome)
   Genes: IDUA
   MetaNetX MNXR100797

7. MAR07231, EC 3.1.6.14
   H2O + heparan sulfate, degradation product 5 -> H+ + heparan sulfate, degradation product 6 + sulfate  (lysosome)
   Genes: GNS
   MetaNetX MNXR104227

8. MAR07232, EC 3.10.1.1
   H2O + heparan sulfate, degradation product 6 -> H+ + heparan sulfate, degradation product 7 + sulfate  (lysosome)
   Genes: SGSH
   MetaNetX MNXR100706

9. MAR07233, EC 2.3.1.78
   acetyl-CoA [cytosol] + heparan sulfate, degradation product 7 [lysosome] -> CoA [cytosol] + H+ [lysosome] + heparan sulfate, degradation product 8 [lysosome]
   Genes: HGSNAT
   MetaNetX MNXR100710

10. MAR07234, EC 3.2.1.50
   H2O + heparan sulfate, degradation product 8 -> heparan sulfate, degradation product 9 + N-acetylglucosamine  (lysosome)
   Genes: NAGLU
   MetaNetX MNXR100190

11. MAR07235, EC 3.2.1.31
   H2O + heparan sulfate, degradation product 9 -> glucuronate + heparan sulfate, degradation product 10  (lysosome)
   Genes: KL or GUSB
   MetaNetX MNXR100156

12. MAR07236
   H2O + heparan sulfate, degradation product 10 -> H+ + heparan sulfate, degradation product 11 + sulfate  (lysosome)
   MetaNetX MNXR104168

13. MAR07237, EC 3.1.6.14
   H2O + heparan sulfate, degradation product 11 -> H+ + heparan sulfate, degradation product 12 + sulfate  (lysosome)
   Genes: GNS
   MetaNetX MNXR104228

14. MAR07238, EC 3.10.1.1
   H2O + heparan sulfate, degradation product 12 -> H+ + heparan sulfate, degradation product 13 + sulfate  (lysosome)
   Genes: SGSH
   MetaNetX MNXR100707

15. MAR07239, EC 2.3.1.78
   acetyl-CoA [cytosol] + heparan sulfate, degradation product 13 [lysosome] -> CoA [cytosol] + H+ [lysosome] + heparan sulfate, degradation product 14 [lysosome]
   Genes: HGSNAT
   MetaNetX MNXR100711

16. MAR07240, EC 3.2.1.50
   H2O + heparan sulfate, degradation product 14 -> heparan sulfate, degradation product 15 + N-acetylglucosamine  (lysosome)
   Genes: NAGLU
   MetaNetX MNXR100191

17. MAR07241, EC 3.1.6.13
   H2O + heparan sulfate, degradation product 15 -> H+ + heparan sulfate, degradation product 16 + sulfate  (lysosome)
   Genes: IDS
   MetaNetX MNXR104159

18. MAR07242, EC 3.2.1.76
   H2O + heparan sulfate, degradation product 16 -> heparan sulfate, degradation product 17 + L-iduronic acid  (lysosome)
   Genes: IDUA
   MetaNetX MNXR100798

19. MAR07243
   H2O + heparan sulfate, degradation product 17 -> H+ + heparan sulfate, degradation product 18 + sulfate  (lysosome)
   MetaNetX MNXR104169

20. MAR07244, EC 3.10.1.1
   H2O + heparan sulfate, degradation product 18 -> H+ + heparan sulfate, degradation product 19 + sulfate  (lysosome)
   Genes: SGSH
   MetaNetX MNXR100708

21. MAR07245, EC 2.3.1.78
   acetyl-CoA [cytosol] + heparan sulfate, degradation product 19 [lysosome] -> CoA [cytosol] + H+ [lysosome] + heparan sulfate, degradation product 20 [lysosome]
   Genes: HGSNAT
   MetaNetX MNXR100712

22. MAR07246, EC 3.2.1.50
   H2O + heparan sulfate, degradation product 20 -> heparan sulfate, degradation product 21 + N-acetylglucosamine  (lysosome)
   Genes: NAGLU
   MetaNetX MNXR100192

23. MAR07247, EC 3.1.6.13
   H2O + heparan sulfate, degradation product 21 -> H+ + heparan sulfate, degradation product 22 + sulfate  (lysosome)
   Genes: IDS
   MetaNetX MNXR104160

24. MAR07248, EC 3.2.1.76
   H2O + heparan sulfate, degradation product 22 -> heparan sulfate, degradation product 23 + L-iduronic acid  (lysosome)
   Genes: IDUA
   MetaNetX MNXR100799

25. MAR07249
   H2O + heparan sulfate, degradation product 23 -> H+ + heparan sulfate, degradation product 24 + sulfate  (lysosome)
   MetaNetX MNXR104170

26. MAR07250, EC 3.2.1.50
   H2O + heparan sulfate, degradation product 24 -> heparan sulfate, degradation product 25 + N-acetylglucosamine  (lysosome)
   Genes: NAGLU
   MetaNetX MNXR100193

27. MAR07251
   3 H2O + heparan sulfate, degradation product 25 -> D-xylose + 2 galactose + glucuronate  (lysosome)
   MetaNetX MNXR101071

28. MAR07571, EC 3.2.1.31
   H2O + hyaluronate -> glucuronate + hyaluronan degradation product 1  (lysosome)
   Genes: KL or GUSB
   MetaNetX MNXR100162

29. MAR07572, EC 3.2.1.52
   H2O + hyaluronan degradation product 1 -> hyaluronan biosynthesis, precursor 1 + N-acetylglucosamine  (lysosome)
   Genes: HEXB or HEXD or HEXA
   MetaNetX MNXR101827

30. MAR07573
   2 H2O + hyaluronan biosynthesis, precursor 1 -> glucuronate + N-acetylglucosamine  (lysosome)
   Genes: GUSB
   MetaNetX MNXR100163

Genes: HPSE2, HPSE, GNS, SGSH, HGSNAT, NAGLU, IDUA, KL, GUSB, IDS, HEXB, HEXD, HEXA